streptomycin biosynthesis in an organism or community that the file does not name
Subsystem of CG (cumbof/muODE), a genome-scale metabolic model of an organism or community that the file does not name. It holds 6 reactions and 4 genes.

- CTP + Glucose-1-phosphate ⇌ PPi + CDP-glucose in the cytosol. CTP:alpha-D-glucose-1-phosphate cytidylyltransferase (EC 2.7.7.33), encoded by CP102272_1_831.
- Glucose-1-phosphate ⇌ D-glucose-6-phosphate in the cytosol. alpha-D-Glucose 1-phosphate 1,6-phosphomutase (EC 5.4.2.2), encoded by CP102272_1_4811 or CP102272_1_4880.
- Ribose 1-phosphate ⇌ ribose-5-phosphate in the cytosol. D-Ribose 1,5-phosphomutase (EC 5.4.2.7), encoded by CP102272_1_1516 or CP102272_1_4811 or CP102272_1_4880.
- alpha-D-Hexose 1-phosphate ⇌ alpha-D-Hexose 6-phosphate in the cytosol. alpha-D-Hexose 1-phosphate 1,6-phosphomutase (EC 5.4.2.2), encoded by CP102272_1_4811 or CP102272_1_4880.
- Glucose-1-phosphate ⇌ beta-D-Glucose 6-phosphate in the cytosol. alpha-D-glucose 1,6-phosphomutase (EC 5.4.2.2), encoded by CP102272_1_4811 or CP102272_1_4880.
- Ribose 1-phosphate ⇌ alpha-D-Ribose 5-phosphate in the cytosol. D-Ribose 1,5-phosphomutase (EC 5.4.2.7), encoded by CP102272_1_1516 or CP102272_1_4811 or CP102272_1_4880.